One subsystem of Skeletal Muscle ['T1(81414)'] (ACabbia/tissueModels-distance), a genome-scale metabolic model of an organism or community that the file does not name: 21 reactions and 23 genes.
The model file names no subsystems; reactions are grouped by the subsystem or pathway that their identifiers have in BiGG, VMH, KEGG or MetaCyc, so a group may be only a fragment of its pathway.

1. aspartate 1-decarboxylase, EC 4.1.1.11, 4.1.1.15
   L-aspartate(1-) + H+ => beta-alanine + CO2  (cytoplasm)
   Genes: HGNC:4092

2. dihydrofolate reductase, EC 1.5.1.3
   dihydrofolate(2-) + H+ + NADPH(4-) <=> NADP(3-) + (6S)-5,6,7,8-tetrahydrofolate(2-)  (cytoplasm)
   Genes: HGNC:2861

3. dephospho-CoA kinase, EC 2.7.1.24
   ATP(4-) + 3'-dephospho-CoA(2-) => ADP(3-) + coenzyme A(4-) + H+  (cytoplasm)
   Genes: HGNC:29932

4. Gamma-glutamylcysteine synthetase, EC 6.3.2.2
   ATP(4-) + L-cysteine + L-glutamate(1-) => ADP(3-) + L-gamma-glutamyl-L-cysteinate(1-) + H+ + phosphate  (cytoplasm)
   Genes: HGNC:4311 and HGNC:4312

5. glutathione synthetase, EC 6.3.2.3
   ATP(4-) + L-gamma-glutamyl-L-cysteinate(1-) + glycine => ADP(3-) + glutathionate(1-) + H+ + phosphate  (cytoplasm)
   Genes: HGNC:4624

6. NAD nucleosidase, EC 3.2.2.5, 3.2.2.6, 3.5.1.-
   H2O + NAD(1-) => ADP-D-ribose(2-) + H+ + nicotinamide  (cytoplasm)

7. pantothenate kinase, EC 2.7.1.33
   ATP(4-) + pantothenic acid => (R)-4'-phosphonatopantothenate(3-) + ADP(3-) + H+  (cytoplasm)
   Genes: HGNC:15894 or HGNC:19365 or HGNC:19366 or HGNC:8598

8. porphobilinogen synthase, EC 4.2.1.24
   2 5-aminolevulinic acid => 2 H2O + H+ + porphobilinogen(1-)  (cytoplasm)
   Genes: HGNC:395

9. hydroxymethylbilane synthase, EC 2.5.1.61, 4.3.1.8
   H2O + 4 porphobilinogen(1-) => preuroporphyrinogen(8-) + 4 ammonium  (cytoplasm)
   Genes: HGNC:4982

10. uroporphyrinogen-III synthase, EC 4.2.1.75
   preuroporphyrinogen(8-) => H2O + uroporphyrinogen III(8-)  (cytoplasm)
   Genes: HGNC:12592

11. uroporphyrinogen decarboxylase (uroporphyrinogen III), EC 4.1.1.37
   4 H+ + uroporphyrinogen III(8-) => 4 CO2 + coproporphyrinogen III(4-)  (cytoplasm)
   Genes: HGNC:12591

12. coproporphyrinogen oxidase (O2 required), EC 1.3.3.3
   coproporphyrinogen III(4-) + 2 H+ + dioxygen => 2 CO2 + 2 H2O + protoporphyrinogen(2-)  (cytoplasm)
   Genes: HGNC:2321

13. phosphopantothenoylcysteine decarboxylase, EC 4.1.1.36
   N-[(R)-4-phosphonatopantothenoyl]-L-cysteinate(3-) + H+ => CO2 + pantetheine 4'-phosphate(2-)  (cytoplasm)
   Genes: HGNC:28107

14. pyridoxamine kinase, EC 2.7.1.35
   ATP(4-) + pyridoxaminium(1+) => ADP(3-) + H+ + pyridoxamine 5'-phosphate(1-)  (cytoplasm)
   Genes: HGNC:8819

15. pyridoxine kinase, EC 2.7.1.35
   ATP(4-) + pyridoxine => ADP(3-) + H+ + pyridoxine 5'-phosphate(2-)  (cytoplasm)
   Genes: HGNC:8819

16. Pyridoxal 5-phosphate phosphatase, EC 3.1.3.74
   H2O + pyridoxal 5'-phosphate(2-) => phosphate + pyridoxal  (cytoplasm)
   Genes: HGNC:30259

17. riboflavin kinase, EC 2.7.1.26
   ATP(4-) + riboflavin => ADP(3-) + FMN(3-) + H+  (cytoplasm)
   Genes: HGNC:30324

18. ribosylnicotinamide kinase, EC 2.7.1.22
   ATP(4-) + N-ribosylnicotinamide => ADP(3-) + H+ + NMN(-)  (cytoplasm)
   Genes: HGNC:26057

19. isopentenyl-diphosphate D-isomerase, EC 5.3.3.2
   isopentenyl diphosphate(3-) <=> prenyl diphosphate(3-)  (cytoplasm)
   Genes: HGNC:23487 or HGNC:5387

20. dimethylallyltranstransferase, EC 2.5.1.1
   prenyl diphosphate(3-) + isopentenyl diphosphate(3-) => geranyl diphosphate(3-) + diphosphate(3-)  (cytoplasm)
   Genes: HGNC:4249

21. geranyltranstransferase, EC 2.5.1.10
   geranyl diphosphate(3-) + isopentenyl diphosphate(3-) => 2-trans,6-trans-farnesyl diphosphate(3-) + diphosphate(3-)  (cytoplasm)
   Genes: HGNC:4249

Subsystem: Cofactor and Prosthetic Group Biosynthesis